# Glutathione metabolism - Wolbachia endosymbiont of Delia radicum
KEGG pathway wej00480
Organism: Wolbachia endosymbiont of Delia radicum (Prokaryotes > Bacteria > Alphaproteobacteria > Wolbachia)
Genes are placed on KEGG's reference pathway by orthology. The organism may not use every step.
Class: Metabolism > Metabolism of other amino acids

[Glutathione biosynthesis, glutamate => glutathione (module M00118, complete in this genome)]
1) L-Glutamate => gamma-L-Glutamyl-L-cysteine. ATP + L-Glutamate + L-Cysteine <=> ADP + Orthophosphate + gamma-L-Glutamyl-L-cysteine (R00894, EC 6.3.2.2). Catalysed by glutamate---cysteine ligase: gshA (L2227_05895).
2) gamma-L-Glutamyl-L-cysteine => Glutathione. ATP + gamma-L-Glutamyl-L-cysteine + Glycine <=> ADP + Orthophosphate + Glutathione (R00497, EC 6.3.2.3). Catalysed by glutathione synthase: gshB (L2227_01190).

[Further reactions]
Cys-Gly => Glycine + L-Cysteine. Cys-Gly + H2O <=> L-Cysteine + Glycine (R00899, EC 3.4.11.1). Catalysed by leucyl aminopeptidase: L2227_04680.
RX + Glutathione => R-S-Glutathione. RX + Glutathione <=> Halide + R-S-Glutathione (R03522, EC 2.5.1.18). Catalysed by glutathione S-transferase: L2227_05260.
R-S-Cysteinylglycine => S-Substituted L-cysteine + Glycine. R-S-Cysteinylglycine + H2O <=> S-Substituted L-cysteine + Glycine (R04951, EC 3.4.11.1). Catalysed by leucyl aminopeptidase: L2227_04680.
NADP+ => NADPH. Isocitrate + NADP+ <=> 2-Oxoglutarate + CO2 + NADPH + H+ (R00267, EC 1.1.1.42). Catalysed by isocitrate dehydrogenase: icd (L2227_07380).

[Modules complete in this genome]
Glutathione biosynthesis, glutamate => glutathione (M00118)
